output_orthofinder_from_IAI1 (PaulineGHG/aucomana): reductive TCA cycle II
Organism: an organism or community that the file does not name
7 reactions and 16 genes.

- citrate <=> cis-aconitate + H2O in the cytosol. bifunctional aconitate hydratase 2 and 2-methylisocitrate dehydratase, encoded by (UTI89_C0131) or (UTI89_C1547).
- cis-aconitate + H2O <=> D-threo-isocitrate in the cytosol. cis-aconitate hydratase, encoded by (UTI89_C0131) or (UTI89_C1547).
- (S)-malate <=> H2O + fumarate in the cytosol. anaerobic class I fumarate hydratase (fumarase B), encoded by (UTI89_C1800) or (UTI89_C1799) or (UTI89_C4715).
- a menaquinol + fumarate <=> a menaquinone + succinate in the cytosol. fumarate reductase (anaerobic), encoded by (UTI89_C4754) or (UTI89_C4751) or (UTI89_C4752) or (UTI89_C4753).
- succinate + CoA + ATP <=> succinyl-CoA + ADP + phosphate in the cytosol. succinyl-CoA synthetase, encoded by (UTI89_C4634 and UTI89_C0723) or (UTI89_C0724 and UTI89_C4635).
- (S)-malate + NAD+ <=> oxaloacetate + NADH + H+ in the cytosol. malate dehydrogenase, (decarboxylating, NAD-requiring) (malic enzyme), encoded by (UTI89_C3667) or (UTI89_C1697).
- (3S)-citryl-CoA <=> oxaloacetate + acetyl-CoA in the cytosol. citrate lyase, citryl-ACP lyase (beta) subunit, encoded by UTI89_C0620.